Organism: Mus musculus
Category: Metabolic

Steps:
1. NADH + Dihydroxyacetone phosphate + Hydrogen Ion => NAD + Glycerol 3-phosphate; catalyst: Glycerol-3-phosphate dehydrogenase [NAD(+)], cytoplasmic (Gpd1)
2. Oleoyl-CoA + Glycerol 3-phosphate => Coenzyme A + LPA(18:1(9Z)/0:0); catalyst: Glycerol-3-phosphate acyltransferase 1, mitochondrial (Gpam)
3. Transport: LPA(18:1(9Z)/0:0) [Mitochondrial Outer Membrane] => LPA(18:1(9Z)/0:0) [Endoplasmic Reticulum Membrane]
4. LPA(18:1(9Z)/0:0) + Docosadienoyl-CoA => Coenzyme A + PA(18:1(9Z)/22:2(13Z,16Z)); catalyst: 1-acyl-sn-glycerol-3-phosphate acyltransferase beta (Agpat2)
5. Water + PA(18:1(9Z)/22:2(13Z,16Z)) => DG(18:1(9Z)/22:2(13Z,16Z)/0:0) + Phosphate; catalyst: Phosphatidate phosphatase LPIN1 (Lpin1)
6. Clupanodonoyl-CoA + DG(18:1(9Z)/22:2(13Z,16Z)/0:0) => Coenzyme A + TG(18:1(9Z)/22:2(13Z,16Z)/22:5(7Z,10Z,13Z,16Z,19Z)); catalyst: Diacylglycerol O-acyltransferase 1 (Dgat1)

Linked pathways:
Glycolysis via Dihydroxyacetone phosphate

Proteins:
Diacylglycerol O-acyltransferase 1 (Dgat1, Q9Z2A7); Glycerol-3-phosphate acyltransferase 1, mitochondrial (Gpam, Q61586); Phosphatidate phosphatase LPIN1 (Lpin1, Q91ZP3); 1-acyl-sn-glycerol-3-phosphate acyltransferase beta (Agpat2, Q8K3K7); Glycerol-3-phosphate dehydrogenase [NAD(+)], cytoplasmic (Gpd1, P13707)

Metabolites:
Clupanodonoyl-CoA; Coenzyme A; DG(18:1(9Z)/22:2(13Z,16Z)/0:0); Dihydroxyacetone phosphate; Docosadienoyl-CoA; Glycerol 3-phosphate; Hydrogen Ion; LPA(18:1(9Z)/0:0); NAD; NADH; Oleoyl-CoA; PA(18:1(9Z)/22:2(13Z,16Z)); Phosphate; TG(18:1(9Z)/22:2(13Z,16Z)/22:5(7Z,10Z,13Z,16Z,19Z)); Water

Summary:
A triglyceride (TG, triacylglycerol, TAG, or triacylglyceride) is an ester derived from glycerol and three fatty acids. Triglycerides are the main constituents of body fat in humans and other animals, as well as vegetable fat. They are also present in the blood to enable the bidirectional transference of adipose fat and blood glucose from the liver, and are a major component of human skin oils (Wikipedia). De novo biosynthesis of triglycerides is also known as the phosphatidic acid pathway, and it is mainly associated with the liver and adipose tissue. All membrane-localized enzymes are coloured dark green in the image. First, dihydroxyacetone phosphate (or glycerone phosphate) from glycolysis is used by the cytosolic enzyme glycerol-3-phosphate dehydrogenase [NAD(+)] to synthesize sn-glycerol 3-phosphate. Second, the mitochondrial outer membrane enzyme glycerol-3-phosphate acyltransferase esterifies an acyl-group to the sn-1 position of sn-glycerol 3-phosphate to form 1-acyl-sn-glycerol 3-phosphate (lysophosphatidic acid or LPA). The next three steps are localized to the endoplasmic reticulum membrane. The enzyme 1-acyl-sn-glycerol-3-phosphate acyltransferase converts LPA into phosphatidic acid (1,2-diacyl-sn-glycerol 3-phosphate) by esterifying an acyl-group to the sn-2 position of the glycerol backbone. Next, magnesium-dependent phosphatidate phosphatase catalyzes the conversion of phosphatidic acid into diacylglycerol. Last, the enzyme diacylglycerol O-acyltransferase synthesizes triacylglycerol from diacylglycerol and a fatty acyl-CoA.

Pathway: De Novo Triacylglycerol Biosynthesis TG(18:1(9Z)/22:2(13Z,16Z)/22:5(7Z,10Z,13Z,16Z,19Z)) (SMP0066601, PW067611)